A KEGG organism pathway
Organism: Thermococcus sp. 5-4 (Prokaryotes > Archaea > Methanobacteriota > Thermococcus)
The steps and any description are KEGG's general ones. This genome's genes are matched to them by orthology.

## Reactions
* D-Glucose 1-phosphate => dTDP-glucose. dTTP + D-Glucose 1-phosphate <=> Diphosphate + dTDP-glucose (R02328, EC 2.7.7.24). Catalysed by glucose-1-phosphate thymidylyltransferase: CDI07_00015, CDI07_09370; UDP-N-acetylglucosamine diphosphorylase / glucose-1-phosphate thymidylyltransferase / UDP-N-acetylgalactosamine diphosphorylase / glucosamine-1-phosphate N-acetyltransferase / galactosamine-1-phosphate N-acetyltransferase: CDI07_02450.
* dTDP-glucose => dTDP-4-oxo-6-deoxy-D-glucose. dTDP-glucose <=> dTDP-4-oxo-6-deoxy-D-glucose + H2O (R06513, EC 4.2.1.46). Catalysed by dTDP-glucose 4,6-dehydratase: rfbB (CDI07_09365).

## Compounds on the reference map, across all species
D-Glucose 1-phosphate; dTDP-glucose; dTDP-4-amino-4,6-dideoxy-D-glucose; Acarbose; dTDP-4-oxo-6-deoxy-D-glucose; Validamycin A; 2-epi-5-epi-Valiolone; 2-epi-5-epi-Valiolone 7-phosphate; 5-epi-Valiolone 7-phosphate; 5-epi-Valiolone; 2-Keto-5-epi-valiolone; Valienone; Valienone 7-phosphate; Salbostatin; Cetoniacytone A; Validoxylamine A; alpha-D-Sedoheptulopyranose 7-phosphate; Acarbose 7IV-phosphate; 5-epi-Valiolol 7-phosphate; 1-epi-Valienol 7-phosphate; 1,7-Diphospho-1-epi-valienol; NDP-1-epi-valienol 7-phosphate; dTDP-acarviose-7-phosphate; 1-epi-Valienol 1-phosphate; NDP-1-epi-valienol; Salbostatin 6'-phosphate; Validamine 7-phosphate; Validone 7-phosphate; Validoxylamine A 7'-phosphate; 2-Amino-5-epi-valiolone; 2-Aminovalienone; Cetoniacytone B; Validamycin B; Valienol 1-phosphate; GDP-valienol; Valienol 7-phosphate

Name of this pathway: Acarbose and validamycin biosynthesis - Thermococcus sp. 5-4
KEGG pathway thh00525
Class: Metabolism > Biosynthesis of other secondary metabolites

## Related pathways
* Pentose phosphate pathway; Amino sugar and nucleotide sugar metabolism
